Organism: Bos taurus
Category: Metabolic

Summary
A triglyceride (TG, triacylglycerol, TAG, or triacylglyceride) is an ester derived from glycerol and three fatty acids. Triglycerides are the main constituents of body fat in humans and other animals, as well as vegetable fat. They are also present in the blood to enable the bidirectional transference of adipose fat and blood glucose from the liver, and are a major component of human skin oils (Wikipedia). De novo biosynthesis of triglycerides is also known as the phosphatidic acid pathway, and it is mainly associated with the liver and adipose tissue. All membrane-localized enzymes are coloured dark green in the image. First, dihydroxyacetone phosphate (or glycerone phosphate) from glycolysis is used by the cytosolic enzyme glycerol-3-phosphate dehydrogenase [NAD(+)] to synthesize sn-glycerol 3-phosphate. Second, the mitochondrial outer membrane enzyme glycerol-3-phosphate acyltransferase esterifies an acyl-group to the sn-1 position of sn-glycerol 3-phosphate to form 1-acyl-sn-glycerol 3-phosphate (lysophosphatidic acid or LPA). The next three steps are localized to the endoplasmic reticulum membrane. The enzyme 1-acyl-sn-glycerol-3-phosphate acyltransferase converts LPA into phosphatidic acid (1,2-diacyl-sn-glycerol 3-phosphate) by esterifying an acyl-group to the sn-2 position of the glycerol backbone. Next, magnesium-dependent phosphatidate phosphatase catalyzes the conversion of phosphatidic acid into diacylglycerol. Last, the enzyme diacylglycerol O-acyltransferase synthesizes triacylglycerol from diacylglycerol and a fatty acyl-CoA.

Proteins
Glycerol-3-phosphate dehydrogenase [NAD(+)], cytoplasmic (GPD1, Q5EA88); Dihydroxyacetone phosphate acyltransferase (GNPAT, A4IF87); Lipin 1 (LPIN1, E1BPE8); Diacylglycerol O-acyltransferase 1 (DGAT1, Q8MK44); 1-acyl-sn-glycerol-3-phosphate acyltransferase alpha (AGPAT1, Q95JH2)

Metabolites
Coenzyme A; DG(i-20:0/14:0/0:0); Dihydroxyacetone phosphate; Glycerol 3-phosphate; Hydrogen Ion; Isododecanoyl-CoA; Isoeicosanoyl-CoA; LPA(i-20:0/0:0); NAD; NADH; PA(i-20:0/14:0); Phosphate; TG(i-20:0/14:0/i-12:0); Tetradecanoyl-CoA; Water

Reactions
1. NADH + Dihydroxyacetone phosphate + Hydrogen Ion => NAD + Glycerol 3-phosphate; catalysed by Glycerol-3-phosphate dehydrogenase [NAD(+)], cytoplasmic (GPD1)
2. Isoeicosanoyl-CoA + Glycerol 3-phosphate => Coenzyme A + LPA(i-20:0/0:0); catalysed by Dihydroxyacetone phosphate acyltransferase (GNPAT)
3. Transport: LPA(i-20:0/0:0) [Mitochondrial Outer Membrane] => LPA(i-20:0/0:0) [Endoplasmic Reticulum Membrane]
4. LPA(i-20:0/0:0) + Tetradecanoyl-CoA => Coenzyme A + PA(i-20:0/14:0); catalysed by 1-acyl-sn-glycerol-3-phosphate acyltransferase alpha (AGPAT1)
5. Water + PA(i-20:0/14:0) => DG(i-20:0/14:0/0:0) + Phosphate; catalysed by Lipin 1 (LPIN1)
6. DG(i-20:0/14:0/0:0) + Isododecanoyl-CoA => Coenzyme A + TG(i-20:0/14:0/i-12:0); catalysed by Diacylglycerol O-acyltransferase 1 (DGAT1)

Linked pathways
Glycolysis via Dihydroxyacetone phosphate

Pathway: De Novo Triacylglycerol Biosynthesis TG(i-20:0/14:0/i-12:0) (SMP0111061, PW112104)